Aminosugar metabolism in Parabacteroides goldsteinii DSM 19448 WAL 12034
Subsystem of AGORA2 Parabacteroides goldsteinii DSM 19448 WAL 12034, a genome-scale metabolic model of Parabacteroides goldsteinii DSM 19448 WAL 12034, version 2.01. It holds 14 reactions and 39 genes.
Reactions are grouped by the subsystem they have in other AGORA2 strains.

- N-acetylneuraminate → N-acetyl-D-mannosamine + Pyruvate in the cytoplasm. N-Acetylneuraminate lyase (EC 4.1.3.3), encoded by HMPREF1535_RS00360 or HMPREF1535_RS08130.
- N-acetyl-D-glucosamine ⇌ N-acetyl-D-mannosamine in the cytoplasm. N-Acetylglucosamine 2-Epimerase (EC 5.1.3.8), encoded by HMPREF1535_RS08135.
- H2O + UDP-N-acetyl-alpha-D-glucosamine(2-) ⇌ N-acetyl-D-mannosamine + H+ + UDP in the cytoplasm. UDP-N-acetyl-D-glucosamine 2-epimerase (Hydrolysis) (EC 3.2.1.183, 5.1.3.14, 5.1.3.7), encoded by HMPREF1535_RS21900 or HMPREF1535_RS14865 or HMPREF1535_RS13780.
- N-acetyl-D-glucosamine 6-phosphate(2-) + H2O → Acetate + D-Glucosamine 6-phosphate in the cytoplasm. N-Acetylglucosamine-6-Phosphate Deacetylase (EC 3.5.1.25), encoded by HMPREF1535_RS00515 or HMPREF1535_RS00520 or HMPREF1535_RS09700.
- D-Glucosamine 6-phosphate + H2O → D-Fructose 6-phosphate + Ammonium in the cytoplasm. Glucosamine-6-Phosphate Deaminase (EC 3.5.99.6), encoded by HMPREF1535_RS00510 or HMPREF1535_RS09685 or HMPREF1535_RS04665.
- D-Fructose 6-phosphate + L-glutamine → D-Glucosamine 6-phosphate + L-glutamate in the cytoplasm. Glutamine-Fructose-6-Phosphate Transaminase (EC 2.6.1.16), no gene assigned.
- N,N-diacetylchitobiose + H2O ⇌ 2 N-acetyl-D-glucosamine in the cytoplasm. Hexosaminidase (EC 3.2.1.52), encoded by HMPREF1535_RS08150 or HMPREF1535_RS20975 or HMPREF1535_RS12955 or HMPREF1535_RS02990 or HMPREF1535_RS12235 or HMPREF1535_RS07640 or HMPREF1535_RS06700 or HMPREF1535_RS12115 or HMPREF1535_RS11850 or HMPREF1535_RS07760 or HMPREF1535_RS19475 or HMPREF1535_RS11975 or HMPREF1535_RS08900 or HMPREF1535_RS16705 or HMPREF1535_RS19905 or HMPREF1535_RS17780.
- CDPglucose → CDP-4-dehydro-6-deoxy-D-glucose + H2O in the cytoplasm. CDPglucose 4,6-hydro-lyase (EC 4.2.1.45), encoded by HMPREF1535_RS19390.
- N-Acetyl-D-glucosamine 1-phosphate + H+ + UTP → Diphosphate + UDP-N-acetyl-alpha-D-glucosamine(2-) in the cytoplasm. UDP-N-Acetylglucosamine Diphosphorylase (EC 2.7.7.23), no gene assigned.
- UDP-N-acetyl-alpha-D-glucosamine(2-) ⇌ UDP-N-acetyl-D-mannosamine in the cytoplasm. UDP-N-acetylglucosamine 2-epimerase (EC 5.1.3.14), encoded by HMPREF1535_RS13780 or HMPREF1535_RS14865 or HMPREF1535_RS21900.
- UDP-N-acetyl-alpha-D-glucosamine(2-) ⇌ UDP-N-acetyl-D-galactosamine(2-) in the cytoplasm. UDP-N-Acetylglucosamine 4-Epimerase (EC 5.1.3.7), encoded by HMPREF1535_RS19385 or HMPREF1535_RS19450 or HMPREF1535_RS13225 or HMPREF1535_RS20225 or HMPREF1535_RS16710 or HMPREF1535_RS20215.
- (R)-3-Hydroxytetradecanoyl-[acyl-carrier protein] + UDP-N-acetyl-alpha-D-glucosamine(2-) ⇌ acyl carrier protein + UDP-3-O-(3-hydroxytetradecanoyl)-N-acetylglucosamine in the cytoplasm. UDP-N-acetylglucosamine acyltransferase (EC 2.3.1.129), encoded by HMPREF1535_RS23235 or HMPREF1535_RS22915.
- Phosphoenolpyruvate + UDP-N-acetyl-alpha-D-glucosamine(2-) ⇌ phosphate + UDP-N-acetyl-3-O-(1-carboxyvinyl)-D-glucosamine in the cytoplasm. UDP-N-acetylglucosamine 1-carboxyvinyltransferase (EC 2.5.1.7), encoded by HMPREF1535_RS00835.
- UDP-D-galactose(2-) → UDP-D-galacto-1,4-furanose in the cytoplasm. UDPgalactopyranose mutase (EC 5.4.99.9), encoded by HMPREF1535_RS20270.